One subsystem of Bacillota (hariszaf/metabolic_toy_model), a genome-scale metabolic model of an organism or community that the file does not name: 3 reactions and 6 genes.
The model file names no subsystems; reactions are grouped by the subsystem or pathway that their identifiers have in BiGG, VMH, KEGG or MetaCyc, so a group may be only a fragment of its pathway.

reaction | equation | compartment | EC | gene rule | PMID
Glutathione:hydrogen-peroxide oxidoreductase | H2O2 + 2 GSH -> 2 H2O + Oxidized glutathione | cytosol | 1.11.1.9 | ENSB:20siOXWqaWihQEF | -
glutathione gamma-glutamylaminopeptidase | H2O + GSH <-> L-Glutamate + Cys-Gly | cytosol | 2.3.2.2, 3.4.19.13 | ENSB:mJSwzE9eYaol1O6 | -
L-cysteinylglycine dipeptidase | H2O + Cys-Gly <-> Glycine + L-Cysteine | cytosol | 3.4.11.1, 3.4.11.2, 3.4.11.23 | ENSB:epXTDt3t8NmnYH6 or ENSB:JjWKSOxiCTRg_gk or ENSB:KSu5HOEBcXz0CQM or ENSB:t5WOhsstzAXFf7f | -

Subsystem: Glutathione metabolism